Cofactor and Prosthetic Group Biosynthesis in Escherichia coli str. K-12 substr. MG1655
Subsystem of glycanaerobicNO3 (SBRG/MetPath), a genome-scale metabolic model of Escherichia coli str. K-12 substr. MG1655. It holds 219 reactions and 179 genes.

1. Acyl-carrier protein synthase, EC 2.7.8.7
   Apoprotein + CoA → Acyl carrier protein + H+ + Adenosine 3',5'-bisphosphate  (cytosol)
   Genes: acpT or acpS

2. 4-amino-4-deoxychorismate synthase, EC 2.6.1.85
   Chorismate + L-Glutamine → 4-amino-4-deoxychorismate + L-Glutamate  (cytosol)
   Genes: pabA and pabB

3. 4-aminobenzoate synthase, EC 4.1.3.38
   4-amino-4-deoxychorismate → 4-Aminobenzoate + H+ + Pyruvate  (cytosol)
   Genes: pabC

4. Dihydropteroate synthase, EC 2.5.1.15
   4-Aminobenzoate + 6-hydroxymethyl-dihydropterin pyrophosphate → Dihydropteroate + Diphosphate  (cytosol)
   Genes: folP

5. Dihydrofolate synthase, EC 6.3.2.12, 6.3.2.17
   ATP + Dihydropteroate + L-Glutamate → ADP + 7,8-Dihydrofolate + H+ + Phosphate  (cytosol)
   Genes: folC

6. Dihydrofolate reductase, EC 1.5.1.3
   7,8-Dihydrofolate + H+ + NADPH ⇌ NADP+ + 5,6,7,8-Tetrahydrofolate  (cytosol)
   Genes: folM or folA

7. 1-deoxy-D-xylulose 5-phosphate synthase, EC 2.2.1.7
   Glyceraldehyde 3-phosphate + H+ + Pyruvate → CO2 + 1-deoxy-D-xylulose 5-phosphate  (cytosol)
   Genes: dxs

8. 1-deoxy-D-xylulose reductoisomerase, EC 1.1.1.267
   1-deoxy-D-xylulose 5-phosphate + H+ + NADPH → 2-C-methyl-D-erythritol 4-phosphate + NADP+  (cytosol)
   Genes: dxr

9. 2-C-methyl-D-erythritol 4-phosphate cytidylyltransferase, EC 2.7.7.60
   2-C-methyl-D-erythritol 4-phosphate + CTP + H+ → 4-(cytidine 5'-diphospho)-2-C-methyl-D-erythritol + Diphosphate  (cytosol)
   Genes: ispD

10. 4-(cytidine 5'-diphospho)-2-C-methyl-D-erythritol kinase, EC 2.7.1.148
   4-(cytidine 5'-diphospho)-2-C-methyl-D-erythritol + ATP → 2-phospho-4-(cytidine 5'-diphospho)-2-C-methyl-D-erythritol + ADP + H+  (cytosol)
   Genes: ispE

11. 2-C-methyl-D-erythritol 2,4-cyclodiphosphate synthase, EC 4.6.1.12
   2-phospho-4-(cytidine 5'-diphospho)-2-C-methyl-D-erythritol → 2-C-methyl-D-erythritol 2,4-cyclodiphosphate + CMP  (cytosol)
   Genes: ispF

12. 2C-methyl-D-erythritol 2,4 cyclodiphosphate dehydratase
   2-C-methyl-D-erythritol 2,4-cyclodiphosphate + 2 Flavodoxin reduced + H+ → 2 Flavodoxin semi oxidized + 1-hydroxy-2-methyl-2-(E)-butenyl 4-diphosphate + H2O  (cytosol)
   Genes: (fldB and ispG) or (fldA and ispG)

13. 1-hydroxy-2-methyl-2-(E)-butenyl 4-diphosphate reductase (dmpp), EC 1.17.1.2
   H+ + 1-hydroxy-2-methyl-2-(E)-butenyl 4-diphosphate + NADH → Dimethylallyl diphosphate + H2O + NAD+  (cytosol)
   Genes: ispH

14. Dimethylallyltranstransferase, EC 2.5.1.1
   Dimethylallyl diphosphate + Isopentenyl diphosphate → Geranyl diphosphate + Diphosphate  (cytosol)
   Genes: ispA

15. Geranyltranstransferase, EC 2.5.1.10
   Geranyl diphosphate + Isopentenyl diphosphate → Farnesyl diphosphate + Diphosphate  (cytosol)
   Genes: ispA

16. Heme O synthase, EC 2.5.1.-
   Farnesyl diphosphate + H2O + Protoheme → Heme O + Diphosphate  (cytosol)
   Genes: cyoE

17. Octaprenyl pyrophosphate synthase, EC 2.5.1.90
   Farnesyl diphosphate + 5 Isopentenyl diphosphate → All-trans-Octaprenyl diphosphate + 5 Diphosphate  (cytosol)
   Genes: ispB

18. 1,4-dihydroxy-2-naphthoate octaprenyltransferase, EC 2.5.1.74
   1,4-Dihydroxy-2-naphthoate + H+ + All-trans-Octaprenyl diphosphate → 2-Demethylmenaquinol 8 + CO2 + Diphosphate  (cytosol)
   Genes: menA

19. S-adenosylmethione:2-demthylmenaquinole methyltransferase (menaquinone 8), EC 2.1.1.163
   2-Demethylmenaquinol 8 + S-Adenosyl-L-methionine → S-Adenosyl-L-homocysteine + H+ + Menaquinol 8  (cytosol)
   Genes: ubiE

20. Hydroxybenzoate octaprenyltransferase, EC 2.5.1.39
   4-Hydroxybenzoate + All-trans-Octaprenyl diphosphate → 3-Octaprenyl-4-hydroxybenzoate + Diphosphate  (cytosol)
   Genes: ubiA

21. Octaprenyl-hydroxybenzoate decarboxylase, EC 4.1.1.98
   3-Octaprenyl-4-hydroxybenzoate + H+ → 2-Octaprenylphenol + CO2  (cytosol)
   Genes: ubiD and ubiX

22. 2-Octaprenylphenol hydroxylase
   2-Octaprenylphenol + 0.5 O2 → 2-Octaprenyl-6-hydroxyphenol  (cytosol)
   Genes: ubiB

23. 2-octaprenyl-6-hydroxyphenol methylase, EC 2.1.1.222
   2-Octaprenyl-6-hydroxyphenol + S-Adenosyl-L-methionine → 2-Octaprenyl-6-methoxyphenol + S-Adenosyl-L-homocysteine + H+  (cytosol)
   Genes: ubiG

24. 2-octaprenyl-6-methoxyphenol hydroxylase
   2-Octaprenyl-6-methoxyphenol + 0.5 O2 → 2-Octaprenyl-6-methoxy-1,4-benzoquinol  (cytosol)
   Genes: ubiH

25. 2-Octaprenyl-6-methoxy-benzoquinol methylase, EC 2.1.1.201
   2-Octaprenyl-6-methoxy-1,4-benzoquinol + S-Adenosyl-L-methionine → 2-Octaprenyl-3-methyl-6-methoxy- 1,4-benzoquinol + S-Adenosyl-L-homocysteine + H+  (cytosol)
   Genes: ubiE

26. 2-Octaprenyl-3-methyl-6-methoxy-1,4-benzoquinol hydroxylase
   2-Octaprenyl-3-methyl-6-methoxy- 1,4-benzoquinol + 0.5 O2 → 2-Octaprenyl-3-methyl-5-hydroxy-6-methoxy-1,4-benzoquinol  (cytosol)
   Genes: ubiF

27. 3-Dimethylubiquinonol 3-methyltransferase, EC 2.1.1.64
   2-Octaprenyl-3-methyl-5-hydroxy-6-methoxy-1,4-benzoquinol + S-Adenosyl-L-methionine → S-Adenosyl-L-homocysteine + H+ + Ubiquinol-8  (cytosol)
   Genes: ubiG

28. 2-Octaprenyl-3-methyl-6-methoxy-1,4-benzoquinol hydroxylase (anaerobic)
   2-Octaprenyl-3-methyl-6-methoxy- 1,4-benzoquinol + 2 ATP + 3 H2O + NAD+ → 2-Octaprenyl-3-methyl-5-hydroxy-6-methoxy-1,4-benzoquinol + 2 ADP + 3 H+ + NADH + 2 Phosphate  (cytosol)

29. 2-octaprenyl-6-methoxyphenol hydroxylase (anaerobic)
   2-Octaprenyl-6-methoxyphenol + 2 ATP + 3 H2O + NAD+ → 2-Octaprenyl-6-methoxy-1,4-benzoquinol + 2 ADP + 3 H+ + NADH + 2 Phosphate  (cytosol)

30. 2-Octaprenylphenol hydroxylase (anaerobic)
   2-Octaprenylphenol + 2 ATP + 3 H2O + NAD+ → 2-Octaprenyl-6-hydroxyphenol + 2 ADP + 3 H+ + NADH + 2 Phosphate  (cytosol)

31. Undecaprenyl diphosphate synthase, EC 2.5.1, 2.5.1.31, 2.5.1.
   Farnesyl diphosphate + 8 Isopentenyl diphosphate → 8 Diphosphate + Undecaprenyl diphosphate  (cytosol)
   Genes: ispU

32. Isopentenyl-diphosphate D-isomerase, EC 5.3.3.2
   Isopentenyl diphosphate ⇌ Dimethylallyl diphosphate  (cytosol)
   Genes: idi

33. 1-hydroxy-2-methyl-2-(E)-butenyl 4-diphosphate reductase (ipdp), EC 1.17.1.2
   H+ + 1-hydroxy-2-methyl-2-(E)-butenyl 4-diphosphate + NADH → H2O + Isopentenyl diphosphate + NAD+  (cytosol)
   Genes: ispH

34. Pyridoxine 5'-phosphate synthase
   1-deoxy-D-xylulose 5-phosphate + NAD+ + O-Phospho-4-hydroxy-L-threonine → CO2 + H+ + 2 H2O + NADH + Pyridoxine 5'-phosphate + Phosphate  (cytosol)
   Genes: pdxA and pdxJ

35. Pyridoxine 5'-phosphate oxidase (anaerboic
   NAD+ + Pyridoxine 5'-phosphate → H+ + NADH + Pyridoxal 5'-phosphate  (cytosol)

36. D-alanine transaminase
   D-Alanine + Pyridoxal 5'-phosphate → Pyridoxamine 5'-phosphate + Pyruvate  (cytosol)
   Genes: glyA or ltaE

37. Hypothetical enyme, EC 3.1.3.74
   H2O + Pyridoxamine 5'-phosphate → Phosphate + Pyridoxamine  (cytosol)

38. Pyridoxamine kinase, EC 2.7.1.35
   ATP + Pyridoxamine → ADP + H+ + Pyridoxamine 5'-phosphate  (cytosol)
   Genes: pdxK

39. Pyridoxamine 5'-phosphate oxidase, EC 1.4.3.5
   H2O + O2 + Pyridoxamine 5'-phosphate → Hydrogen peroxide + Ammonium + Pyridoxal 5'-phosphate  (cytosol)
   Genes: pdxH

40. Alanine transaminase
   L-Alanine + Pyridoxal 5'-phosphate → Pyridoxamine 5'-phosphate + Pyruvate  (cytosol)
   Genes: ltaE or glyA

41. Pyridoxal 5-phosphate phosphatase, EC 3.1.3.74
   H2O + Pyridoxal 5'-phosphate → Phosphate + Pyridoxal  (cytosol)
   Genes: cof or yigL or ybhA

42. Pyridoxal kinase, EC 2.7.1.35
   ATP + Pyridoxal → ADP + H+ + Pyridoxal 5'-phosphate  (cytosol)
   Genes: pdxY or pdxK

43. Pyridoxine 5'-phosphate oxidase, EC 1.4.3.5
   O2 + Pyridoxine 5'-phosphate → Hydrogen peroxide + Pyridoxal 5'-phosphate  (cytosol)
   Genes: pdxH

44. Pyridoxine 5-phosphate phosphatase, EC 3.1.3.74
   H2O + Pyridoxine 5'-phosphate → Phosphate + Pyridoxine  (cytosol)
   Genes: ybhA

45. Pyridoxine kinase, EC 2.7.1.35
   ATP + Pyridoxine → ADP + H+ + Pyridoxine 5'-phosphate  (cytosol)
   Genes: pdxK

46. Thiazole phosphate synthesis
   ATP + Dehydroglycine + 1-deoxy-D-xylulose 5-phosphate + H+ + IscS with bound sulfur + NADPH → 4-Methyl-5-(2-phosphoethyl)-thiazole + AMP + CO2 + 2 H2O + IscS sulfur acceptor protein + NADP+ + Diphosphate  (cytosol)
   Genes: iscS and thiF and thiH and thiI and thiS

47. Thiamine-phosphate diphosphorylase, EC 2.5.1.3
   2-Methyl-4-amino-5-hydroxymethylpyrimidine diphosphate + 4-Methyl-5-(2-phosphoethyl)-thiazole + H+ → Diphosphate + Thiamin monophosphate  (cytosol)
   Genes: thiE

48. Thiamine-phosphate kinase, EC 2.7.4.16
   ATP + Thiamin monophosphate → ADP + Thiamine diphosphate  (cytosol)
   Genes: thiL

49. Thiamin pyrophosphatase, EC 3.6.1, 3.6.1.-, 3.6.1.15
   H2O + Thiamine diphosphate → H+ + Phosphate + Thiamin monophosphate  (cytosol)
   Genes: nudJ

50. ThDP adenylyl transferase, EC 2.7.7
   ADP + H+ + Thiamine diphosphate → Adenosine thiamine triphosphate + Phosphate  (cytosol)

51. ISC Cysteine desulfuration
   L-Cysteine + IscS sulfur acceptor protein → L-Alanine + IscS with bound sulfur  (cytosol)
   Genes: iscS

52. 8-amino-7-oxononanoate synthase, EC 2.3.1.47
   L-Alanine + Pimeloyl-[acyl-carrier protein] → 8-Amino-7-oxononanoate + Acyl carrier protein + CO2  (cytosol)
   Genes: bioF

53. Adenosylmethionine-8-amino-7-oxononanoate transaminase, EC 2.6.1.62
   8-Amino-7-oxononanoate + S-Adenosyl-L-methionine ⇌ S-Adenosyl-4-methylthio-2-oxobutanoate + 7,8-Diaminononanoate  (cytosol)
   Genes: bioA

54. Dethiobiotin synthase, EC 6.3.3.3
   ATP + CO2 + 7,8-Diaminononanoate → ADP + Dethiobiotin + 3 H+ + Phosphate  (cytosol)
   Genes: bioD

55. Biotin synthase
   [2Fe-2S] iron-sulfur cluster + S-Adenosyl-L-methionine + Dethiobiotin → [2Fe-1S] desulfurated iron-sulfur cluster + Biotin + 5'-Deoxyadenosine + H+ + L-Methionine  (cytosol)
   Genes: bioB

56. ISC [2Fe-2S] regeneration
   [2Fe-1S] desulfurated iron-sulfur cluster + IscS with bound sulfur + IscU scaffold protein → 4 H+ + IscS sulfur acceptor protein + IscU with bound [2Fe-2S] cluster  (cytosol)
   Genes: iscS and iscU

57. ISC [2Fe-2S] Synthesis II
   FADH2 + 2 Fe2+ + 2 IscS with bound sulfur + IscU with bound [2Fe-2S] cluster → FAD + 6 H+ + 2 IscS sulfur acceptor protein + IscU with two bound [2Fe-2S] clusters  (cytosol)
   Genes: cyaY and iscS and iscU

58. ISC [4Fe-4S] Reduction
   FADH2 + 2 H+ + IscU with two bound [2Fe-2S] clusters → FAD + IscU with bound [4Fe-4S] cluster  (cytosol)
   Genes: iscU

59. ISC [4Fe-4S] Transfer
   4 H+ + IscU with bound [4Fe-4S] cluster → [4Fe-4S] iron-sulfur cluster + IscU scaffold protein  (cytosol)
   Genes: iscA and iscU

60. Iron-sulfur cluster damage (peroxide, spontaneous)
   2 [4Fe-4S] iron-sulfur cluster + 2 H+ + Hydrogen peroxide → 2 [3Fe-4S] damaged iron-sulfur cluster + 2 Fe3+ + 2 H2O  (cytosol)
   Genes: none (spontaneous)

61. Iron-sulfur cluster repair
   [3Fe-4S] damaged iron-sulfur cluster + Fe2+ → [4Fe-4S] iron-sulfur cluster  (cytosol)
   Genes: ytfE

62. Iron-sulfur cluster damage (nitrous oxide, spontaneous)
   2 [4Fe-4S] iron-sulfur cluster + 2 H+ + 2 Nitric oxide → 2 [3Fe-4S] damaged iron-sulfur cluster + 2 Fe3+ + H2O + Nitrous oxide  (cytosol)
   Genes: none (spontaneous)

63. Fe(III) reduction
   FADH2 + 2 Fe3+ → FAD + 2 Fe2+ + 2 H+  (cytosol)
   Genes: fre

64. Ferrochelatase, EC 4.99.1.1
   Fe2+ + Protoporphyrin → 2 H+ + Protoheme  (cytosol)
   Genes: hemH

65. ISC [2Fe-2S] Synthesis
   FADH2 + 2 Fe2+ + 2 IscS with bound sulfur + IscU scaffold protein → FAD + 6 H+ + 2 IscS sulfur acceptor protein + IscU with bound [2Fe-2S] cluster  (cytosol)
   Genes: cyaY and iscS and iscU

66. ISC [2Fe-2S] Transfer
   4 H+ + IscU with bound [2Fe-2S] cluster → [2Fe-2S] iron-sulfur cluster + IscU scaffold protein  (cytosol)
   Genes: iscA and iscU

67. SUF [2Fe-2S] Synthesis
   ATP + FADH2 + 2 Fe2+ + H2O + SufBCD scaffold complex + 2 SufSE with bound sulfur → ADP + FAD + 7 H+ + Phosphate + SufBCD with bound [2Fe-2S] cluster + 2 SufSE sulfur acceptor complex  (cytosol)
   Genes: cyaY and sufB and sufC and sufD and sufE and sufS

68. SUF [2Fe-2S] Synthesis II
   ATP + FADH2 + 2 Fe2+ + H2O + SufBCD with bound [2Fe-2S] cluster + 2 SufSE with bound sulfur → ADP + FAD + 7 H+ + Phosphate + SufBCD with two bound [2Fe-2S] clusters + 2 SufSE sulfur acceptor complex  (cytosol)
   Genes: cyaY and sufB and sufC and sufD and sufE and sufS

69. SUF [4Fe-4S] Reduction
   FADH2 + 2 H+ + SufBCD with two bound [2Fe-2S] clusters → FAD + SufBCD with bound [4Fe-4S] cluster  (cytosol)
   Genes: sufB and sufC and sufD

70. SUF [4Fe-4S] Transfer
   4 H+ + SufBCD with bound [4Fe-4S] cluster → [4Fe-4S] iron-sulfur cluster + SufBCD scaffold complex  (cytosol)
   Genes: sufA and sufB and sufC and sufD

71. Lipoate synthase
   [4Fe-4S] iron-sulfur cluster + 2 S-Adenosyl-L-methionine + H+ + NAD+ + Octanoate (protein bound) → [2Fe-2S] iron-sulfur cluster + 2 5'-Deoxyadenosine + 2 Fe2+ + Lipoate (protein bound) + 2 L-Methionine + NADH  (cytosol)
   Genes: lipA

72. 5'-deoxyadenosine nuclosidase
   5'-Deoxyadenosine + H2O → 5'-deoxyribose + Adenine  (cytosol)
   Genes: mtn

73. Sirohydrochlorin ferrochelatase, EC 4.99.1.4
   Fe2+ + Sirohydrochlorin → 3 H+ + Siroheme  (cytosol)
   Genes: cysG

74. SUF [2Fe-2S] regeneration
   [2Fe-1S] desulfurated iron-sulfur cluster + ATP + H2O + SufBCD scaffold complex + SufSE with bound sulfur → ADP + 5 H+ + Phosphate + SufBCD with bound [2Fe-2S] cluster + SufSE sulfur acceptor complex  (cytosol)
   Genes: sufB and sufC and sufD and sufE and sufS

75. SUF [2Fe-2S] Transfer
   4 H+ + SufBCD with bound [2Fe-2S] cluster → [2Fe-2S] iron-sulfur cluster + SufBCD scaffold complex  (cytosol)
   Genes: sufA and sufB and sufC and sufD

76. SUF Cysteine desulfuration
   L-Cysteine + SufSE sulfur acceptor complex → L-Alanine + SufSE with bound sulfur  (cytosol)
   Genes: sufE and sufS

77. MoaD sulfuration (nadh, assumed)
   IscS with bound sulfur + MoaD Protein with bound AMP + NADH → AMP + IscS sulfur acceptor protein + MoaD Protein with thiocarboxylate + NAD+  (cytosol)
   Genes: iscS and moaD

78. Molybdopterin synthase
   Cyclic pyranopterin monophosphate + Cu2+ + 2 MoaD Protein with thiocarboxylate → 5 H+ + 2 MoaD Protein with carboxylate + Molybdopterin  (cytosol)
   Genes: moaD and moaE

79. Molybdopterin synthase sulfurylase
   ATP + H+ + MoaD Protein with carboxylate → MoaD Protein with bound AMP + Diphosphate  (cytosol)
   Genes: moeB

80. Molybdopterin adenylyltransferase, EC 2.7.7.75
   ATP + H+ + Molybdopterin → Adenylated molybdopterin + Diphosphate  (cytosol)
   Genes: mog

81. Bis-molybdenum cofactor synthase
   Molybdenum cofactor + Adenylated molybdopterin → AMP + Bis-molybdenum cofactor + Cu2+  (cytosol)
   Genes: moeA

82. Bis-molybdopterin guanine dinucleotide synthase (single GDP)
   Bis-molybdenum cofactor + GTP + H+ → Bis-molybdopterin mono-guanine dinucleotide + Diphosphate  (cytosol)
   Genes: mobA or (mobA and mobB)

83. Bis-molybdopterin guanine dinucleotide synthase
   Bis-molybdopterin mono-guanine dinucleotide + GTP + H+ → Bis-molybdopterin guanine dinucleotide + Diphosphate  (cytosol)
   Genes: mobA or (mobA and mobB)

84. Tungsten bispterin cofactor synthase
   Adenylated molybdopterin + Tungsten binding cofactor → AMP + Tungsten bispterin cofactor + Cu2+  (cytosol)
   Genes: moeA

85. Tungsten bispterin guanine dinucleotide synthase (single GDP)
   Tungsten bispterin cofactor + GTP + H+ → Tungsten bispterin cofactor mono-guanine dinucleotide + Diphosphate  (cytosol)
   Genes: mobA or (mobA and mobB)

86. Tungsten bispterin guanine dinucleotide synthase
   Tungsten bispterin cofactor mono-guanine dinucleotide + GTP + H+ → Tungsten bispterin cofactor guanine dinucleotide + Diphosphate  (cytosol)
   Genes: mobA or (mobA and mobB)

87. Molybdenum cofactor synthase
   2 H+ + Molybdate + Adenylated molybdopterin → AMP + Cu2+ + H2O + Molybdenum cofactor  (cytosol)
   Genes: moeA

88. Molybdopterin cytidine dinucleotide synthase
   CTP + H+ + Molybdenum cofactor → Molybdopterin cytosine dinucleotide + Diphosphate  (cytosol)
   Genes: mocA

89. Molybdopterin guanine dinucleotide synthase
   GTP + H+ + Molybdenum cofactor → Molybdopterin guanine dinucleotide + Diphosphate  (cytosol)
   Genes: mobA or (mobA and mobB)

90. Tungsten pterin cofactor synthase
   2 H+ + Adenylated molybdopterin + Tungstate → AMP + Cu2+ + H2O + Tungsten binding cofactor  (cytosol)
   Genes: moeA

91. Gamma-glutamylcysteine synthetase, EC 6.3.2.2
   ATP + L-Cysteine + L-Glutamate → ADP + Gamma-L-Glutamyl-L-cysteine + H+ + Phosphate  (cytosol)
   Genes: gshA

92. Glutathione synthetase, EC 6.3.2.3
   ATP + Gamma-L-Glutamyl-L-cysteine + Glycine → ADP + Reduced glutathione + H+ + Phosphate  (cytosol)
   Genes: gshB

93. Formaldehyde glutathione ligase (spontaneous), EC 4.4.1.22
   Formaldehyde + Reduced glutathione ⇌ Hydroxymethylglutathione  (cytosol)
   Genes: none (spontaneous)

94. Formaldehyde dehydrogenase, EC 1.1.1, 1.1.1.284
   Hydroxymethylglutathione + NAD+ ⇌ S-Formylglutathione + H+ + NADH  (cytosol)
   Genes: frmA

95. S-Formylglutathione hydralase, EC 3.1.2.12
   S-Formylglutathione + H2O → Formate + Reduced glutathione + H+  (cytosol)
   Genes: yeiG or frmB

96. Glutathione oxidoreductase, EC 1.8.1.7
   Oxidized glutathione + H+ + NADPH ⇌ 2 Reduced glutathione + NADP+  (cytosol)
   Genes: gor

97. Glutamyl-tRNA synthetase, EC 6.1.1, 6.1.1.17, 6.1.1.24
   ATP + L-Glutamate + TRNA (Glu) → AMP + L-Glutamyl-tRNA(Glu) + Diphosphate  (cytosol)
   Genes: gltX

98. Glutamyl-tRNA reductase, EC 1.2.1.70
   L-Glutamyl-tRNA(Glu) + H+ + NADPH → L-Glutamate 1-semialdehyde + NADP+ + TRNA (Glu)  (cytosol)
   Genes: hemA

99. Glutamate-1-semialdehyde aminotransferase, EC 5.4.3.8
   L-Glutamate 1-semialdehyde ⇌ 5-Amino-4-oxopentanoate  (cytosol)
   Genes: hemL

100. Porphobilinogen synthase, EC 4.2.1.24
   2 5-Amino-4-oxopentanoate → H+ + 2 H2O + Porphobilinogen  (cytosol)
   Genes: hemB

101. Hydroxymethylbilane synthase, EC 2.5.1.61, 4.3.1.8
   H2O + 4 Porphobilinogen → Hydroxymethylbilane + 4 Ammonium  (cytosol)
   Genes: hemC

102. Uroporphyrinogen-III synthase, EC 4.2.1.75
   Hydroxymethylbilane → H2O + Uroporphyrinogen III  (cytosol)
   Genes: hemD

103. Uroporphyrinogen methyltransferase, EC 2.1.1.107
   2 S-Adenosyl-L-methionine + Uroporphyrinogen III → 2 S-Adenosyl-L-homocysteine + Dihydrosirohydrochlorin + H+  (cytosol)
   Genes: hemX or cysG

104. Sirohydrochlorin dehydrogenase (NAD), EC 1.3.1.76
   Dihydrosirohydrochlorin + NAD+ → H+ + NADH + Sirohydrochlorin  (cytosol)
   Genes: cysG

105. Uroporphyrinogen decarboxylase (uroporphyrinogen III), EC 4.1.1.37
   4 H+ + Uroporphyrinogen III → 4 CO2 + Coproporphyrinogen III  (cytosol)
   Genes: hemE

106. Coproporphyrinogen oxidase (O2 required), EC 1.3.3.3
   Coproporphyrinogen III + 2 H+ + O2 → 2 CO2 + 2 H2O + Protoporphyrinogen IX  (cytosol)
   Genes: hemF

107. Protoporphyrinogen oxidase (aerobic), EC 1.3.3.4
   1.5 O2 + Protoporphyrinogen IX → 3 H2O + Protoporphyrin  (cytosol)
   Genes: hemG

108. Protoporphyrinogen oxidase (anaerobic), EC 1.3.3.4
   3 Fumarate + Protoporphyrinogen IX → Protoporphyrin + 3 Succinate  (cytosol)
   Genes: hemG

109. Oxygen Independent coproporphyrinogen-III oxidase, EC 1.3.98.3, 1.3.99.22
   2 S-Adenosyl-L-methionine + Coproporphyrinogen III → 2 CO2 + 2 5'-Deoxyadenosine + 2 L-Methionine + Protoporphyrinogen IX  (cytosol)
   Genes: hemN

110. O-Phospho-4-hydroxy-L-threonine:2-oxoglutarate aminotransferase, EC 2.6.1.52
   L-Glutamate + 2-Oxo-3-hydroxy-4-phosphobutanoate ⇌ 2-Oxoglutarate + O-Phospho-4-hydroxy-L-threonine  (cytosol)
   Genes: serC

111. 2-succinyl-5-enolpyruvyl-6-hydroxy-3-cyclohexene-1-carboxylate synthase, EC 2.2.1.9
   2-Oxoglutarate + H+ + Isochorismate → 2-succinyl-5-enolpyruvyl-6-hydroxy-3-cyclohexene-1-carboxylate + CO2  (cytosol)
   Genes: menD

112. 2-succinyl-6-hydroxy-2,4-cyclohexadiene 1-carboxylate synthase, EC 4.2.99.20
   2-succinyl-5-enolpyruvyl-6-hydroxy-3-cyclohexene-1-carboxylate → 2-Succinyl-6-hydroxy-2,4-cyclohexadiene-1-carboxylate + Pyruvate  (cytosol)
   Genes: menH

113. O-succinylbenzoate-CoA synthase, EC 4.2.1.113
   2-Succinyl-6-hydroxy-2,4-cyclohexadiene-1-carboxylate → H2O + O-Succinylbenzoate  (cytosol)
   Genes: menC

114. O-succinylbenzoate-CoA ligase, EC 6.2.1.26
   ATP + CoA + O-Succinylbenzoate → AMP + Diphosphate + O-Succinylbenzoyl-CoA  (cytosol)
   Genes: menE

115. 1,4-dihydroxy-2-napthoyl-CoA synthase
   H+ + O-Succinylbenzoyl-CoA → 1,4-dihydroxy-2-napthoyl-CoA + H2O  (cytosol)
   Genes: menB

116. 1,4-dihydroxy-2-napthoyl-CoA thioesterase
   1,4-dihydroxy-2-napthoyl-CoA + H2O → CoA + 1,4-Dihydroxy-2-naphthoate + H+  (cytosol)
   Genes: ybgC

117. 4-Hydroxy-L-threonine synthase, EC 4.2.3, 4.2.3.1
   H2O + O-Phospho-4-hydroxy-L-threonine → 4-Hydroxy-L-threonine + Phosphate  (cytosol)
   Genes: thrC

118. 4-amino-2-methyl-5-phosphomethylpyrimidine synthetase
   5-amino-1-(5-phospho-D-ribosyl)imidazole + H2O + NAD+ → 4-Amino-2-methyl-5-phosphomethylpyrimidine + 2 Formate + 3 H+ + NADH  (cytosol)
   Genes: thiC

119. Phosphomethylpyrimidine kinase, EC 2.7.4.7
   4-Amino-2-methyl-5-phosphomethylpyrimidine + ATP → 2-Methyl-4-amino-5-hydroxymethylpyrimidine diphosphate + ADP  (cytosol)
   Genes: thiD

120. 2-Methyl-4-amino-5-hydroxymethylpyrimidine diphosphatase
   2-Methyl-4-amino-5-hydroxymethylpyrimidine diphosphate + H2O → 4-Amino-2-methyl-5-phosphomethylpyrimidine + H+ + Phosphate  (cytosol)
   Genes: cof or nudJ

121. Aspartate 1-decarboxylase, EC 4.1.1.11, 4.1.1.15
   L-Aspartate + H+ → Beta-Alanine + CO2  (cytosol)
   Genes: panD

122. Pantothenate synthase, EC 6.3.2.1
   Beta-Alanine + ATP + (R)-Pantoate → AMP + H+ + (R)-Pantothenate + Diphosphate  (cytosol)
   Genes: panC

123. Pantothenate kinase, EC 2.7.1.33
   ATP + (R)-Pantothenate → D-4'-Phosphopantothenate + ADP + H+  (cytosol)
   Genes: coaA

124. Phosphopantothenate-cysteine ligase, EC 6.3.2.5
   D-4'-Phosphopantothenate + CTP + L-Cysteine → N-((R)-4-Phosphopantothenoyl)-L-cysteine + CMP + H+ + Diphosphate  (cytosol)
   Genes: dfp

125. Phosphopantothenoylcysteine decarboxylase, EC 4.1.1.36
   N-((R)-4-Phosphopantothenoyl)-L-cysteine + H+ → CO2 + Pantetheine 4'-phosphate  (cytosol)
   Genes: dfp

126. Pantetheine-phosphate adenylyltransferase, EC 2.7.7.3
   ATP + H+ + Pantetheine 4'-phosphate → Dephospho-CoA + Diphosphate  (cytosol)
   Genes: coaD

127. Dephospho-CoA kinase, EC 2.7.1.24
   ATP + Dephospho-CoA → ADP + CoA + H+  (cytosol)
   Genes: coaE

128. Triphosphoribosyl-dephospho-CoA synthase, EC 2.4.2.52
   ATP + Dephospho-CoA → 2'-(5''-triphosphoribosyl)-3'-dephospho-CoA + Adenine  (cytosol)
   Genes: citG

129. L-aspartate oxidase
   L-Aspartate + Ubiquinone-8 → H+ + Iminoaspartate + Ubiquinol-8  (cytosol)
   Genes: nadB

130. Quinolinate synthase, EC 2.5.1.72
   Dihydroxyacetone phosphate + Iminoaspartate → 2 H2O + Phosphate + Quinolinate  (cytosol)
   Genes: nadA

131. Nicotinate-nucleotide diphosphorylase (carboxylating), EC 2.4.2.19
   2 H+ + 5-Phospho-alpha-D-ribose 1-diphosphate + Quinolinate → CO2 + Nicotinate D-ribonucleotide + Diphosphate  (cytosol)
   Genes: nadC

132. Nicotinate-nucleotide dimethylbenzimidazole phosphoribosyltransferase, EC 2.4.2.21
   5,6-Dimethylbenzimidazole + Nicotinate D-ribonucleotide → N1-(5-Phospho-alpha-D-ribosyl)-5,6-dimethylbenzimidazole + H+ + Nicotinate  (cytosol)
   Genes: cobT

133. Alpha-ribazole 5-phosphate phosphatase, EC 3.1.3.73
   N1-(5-Phospho-alpha-D-ribosyl)-5,6-dimethylbenzimidazole + H2O → Phosphate + N1-(alpha-D-ribosyl)-5,6-dimethylbenzimidazole  (cytosol)
   Genes: cobC

134. Adenosylcobalamin 5'-phosphate synthase, EC 2.7.8.26
   Adenosine-GDP-cobinamide + N1-(alpha-D-ribosyl)-5,6-dimethylbenzimidazole → Adenosylcobalamin + GMP + H+  (cytosol)
   Genes: cobS

135. Cob(I)alamin adenosyltransferase, EC 2.5.1.17
   ATP + Cob(I)alamin + H+ ⇌ Adenosylcobalamin + Inorganic triphosphate  (cytosol)
   Genes: btuR

136. Cobinamide adenyltransferase, EC 2.5.1.17
   ATP + Cobinamide + H+ ⇌ Adenosyl cobinamide + Inorganic triphosphate  (cytosol)
   Genes: btuR

137. Adenosyl cobinamide kinase, EC 2.7.1.156
   Adenosyl cobinamide + ATP → Adenosyl cobinamide phosphate + ADP + H+  (cytosol)
   Genes: cobU

138. Adenosyl cobinamide phosphate guanyltransferase, EC 2.7.7.62
   Adenosyl cobinamide phosphate + GTP + H+ → Adenosine-GDP-cobinamide + Diphosphate  (cytosol)
   Genes: cobU

139. Nicotinic acid mononucleotide pyrophosphorylase, EC 6.3.4.21
   ATP + H2O + Nicotinate + 5-Phospho-alpha-D-ribose 1-diphosphate → ADP + Nicotinate D-ribonucleotide + Phosphate + Diphosphate  (cytosol)
   Genes: pncB

140. L-aspartate oxidase
   L-Aspartate + Menaquinone 8 → H+ + Iminoaspartate + Menaquinol 8  (cytosol)
   Genes: nadB

141. L-aspartate oxidase, EC 1.5.99
   L-Aspartate + Fumarate → H+ + Iminoaspartate + Succinate  (cytosol)
   Genes: nadB

142. L-aspartate oxidase, EC 1.4.3.16
   L-Aspartate + O2 → H+ + Hydrogen peroxide + Iminoaspartate  (cytosol)
   Genes: nadB

143. Biotin sulfoxide reductase
   D-biotin d-sulfoxide + H+ + NADH → Biotin + H2O + NAD+  (cytosol)
   Genes: bisC

144. Biotin sulfoxide reductase, EC 1.-.-.-
   D-biotin d-sulfoxide + H+ + NADPH → Biotin + H2O + NADP+  (cytosol)
   Genes: bisC

145. Chorismate pyruvate lyase, EC 4.1.3.40
   Chorismate → 4-Hydroxybenzoate + Pyruvate  (cytosol)
   Genes: ubiC

146. Cyclic pyranopterin monophosphate synthase, EC 4.1.99.18
   GTP + H2O → Cyclic pyranopterin monophosphate + Diphosphate  (cytosol)
   Genes: moaA and moaC

147. 3,4-Dihydroxy-2-butanone-4-phosphate synthase, EC 4.1.99.12
   D-Ribulose 5-phosphate → 3,4-dihydroxy-2-butanone 4-phosphate + Formate + H+  (cytosol)
   Genes: ribB

148. Riboflavin synthase, EC 2.5.1.78, 2.5.1.9
   4-(1-D-Ribitylamino)-5-aminouracil + 3,4-dihydroxy-2-butanone 4-phosphate → 6,7-Dimethyl-8-(1-D-ribityl)lumazine + 2 H2O + Phosphate  (cytosol)
   Genes: ribC

149. Riboflavin synthase, EC 2.5.1.9
   2 6,7-Dimethyl-8-(1-D-ribityl)lumazine → 4-(1-D-Ribitylamino)-5-aminouracil + Riboflavin  (cytosol)
   Genes: ribE

150. Flavin reductase, EC 1.5.1.30, 1.5.1.41
   H+ + NADPH + Riboflavin → NADP+ + Reduced riboflavin  (cytosol)
   Genes: fre or (cysI and cysJ)

151. Flavin reductase (NAD), EC 1.5.1.36, 1.5.1.41
   H+ + NADH + Riboflavin → NAD+ + Reduced riboflavin  (cytosol)
   Genes: fre

152. Riboflavin kinase, EC 2.7.1.26
   ATP + Riboflavin → ADP + FMN + H+  (cytosol)
   Genes: ribF

153. FMN adenylyltransferase, EC 2.7.7.2
   ATP + FMN + H+ → FAD + Diphosphate  (cytosol)
   Genes: ribF

154. FMN reductase, EC 1.5.1.-, 1.5.1.36, 1.5.1.39
   FMN + H+ + NADH → Reduced FMN + NAD+  (cytosol)
   Genes: ssuE or fre

155. FMN reductase, EC 1.5.1.-, 1.5.1.38, 1.5.1.39
   FMN + H+ + NADPH → Reduced FMN + NADP+  (cytosol)
   Genes: fre or ssuE or (cysI and cysJ)

156. 2,3-dihydroxybenzoylserine hydrolase
   2,3-dihydroxybenzoylserine + H2O → 2,3-Dihydroxybenzoate + L-Serine  (cytosol)

157. 2,3-dihydro-2,3-dihydroxybenzoate dehydrogenase, EC 1.3.1.28
   2,3-Dihydro-2,3-dihydroxybenzoate + NAD+ ⇌ 2,3-Dihydroxybenzoate + H+ + NADH  (cytosol)
   Genes: entA

158. 2,3-dihydroxybenzoate adenylate synthase, EC 2.7.7.58
   2,3-Dihydroxybenzoate + ATP + H+ → (2,3-Dihydroxybenzoyl)adenylate + Diphosphate  (cytosol)
   Genes: entE

159. Enterochelin synthase
   3 (2,3-Dihydroxybenzoyl)adenylate + 3 L-seryl-AMP → 6 AMP + Enterochelin + 9 H+  (cytosol)
   Genes: entD

160. (L-seryl)adenylate synthase
   ATP + H+ + L-Serine ⇌ Diphosphate + L-seryl-AMP  (cytosol)
   Genes: entF

161. 1-Deoxy-D-xylulose kinase, EC 2.7.1
   ATP + 1-deoxy-D-xylulose → ADP + 1-deoxy-D-xylulose 5-phosphate + H+  (cytosol)
   Genes: xylB

162. Erythrose 4-phosphate dehydrogenase, EC 1.2.1.72
   D-Erythrose 4-phosphate + H2O + NAD+ ⇌ 4-Phospho-D-erythronate + 2 H+ + NADH  (cytosol)
   Genes: epd or gapA

163. Erythronate 4-phosphate (4per) dehydrogenase, EC 1.1.1.290
   4-Phospho-D-erythronate + NAD+ ⇌ H+ + NADH + 2-Oxo-3-hydroxy-4-phosphobutanoate  (cytosol)
   Genes: pdxB

164. FAD reductase, EC 1.5.1.36, 1.5.1.37, 1.5.1.45
   FAD + H+ + NADH → FADH2 + NAD+  (cytosol)
   Genes: fre

165. FAD reductase, EC 1.5.1.30, 1.5.1.45
   FAD + H+ + NADPH → FADH2 + NADP+  (cytosol)
   Genes: cysI and cysJ

166. GDP diphosphokinase, EC 2.7.6.5
   ATP + GDP → AMP + H+ + Guanosine 3',5'-bis(diphosphate)  (cytosol)
   Genes: relA or spoT

167. Guanosine-3',5'-bis(diphosphate) 3'-diphosphatase, EC 3.1.7.2
   H2O + Guanosine 3',5'-bis(diphosphate) → GDP + Diphosphate  (cytosol)
   Genes: spoT

168. Glutathione hydralase (periplasmic), EC 3.4.19, 3.4.19.13
   Reduced glutathione + H2O → Cys-Gly + L-Glutamate  (periplasm)
   Genes: ggt

169. GTP cyclohydrolase I, EC 3.5.4.16
   GTP + H2O → 2-Amino-4-hydroxy-6-(erythro-1,2,3-trihydroxypropyl)dihydropteridine triphosphate + Formate + H+  (cytosol)
   Genes: folE

170. 6-carboxy-5,6,7,8-tetrahydropterin synthase, EC 4.1.2.50
   2-Amino-4-hydroxy-6-(erythro-1,2,3-trihydroxypropyl)dihydropteridine triphosphate + H2O → Acetaldehyde + 6-carboxy-5,6,7,8-tetrahydropterin + H+ + Inorganic triphosphate  (cytosol)
   Genes: queD

171. 7-deaza-7-carboxyguanine synthase, EC 4.3.99.3
   6-carboxy-5,6,7,8-tetrahydropterin + H+ → 7-deaza-7-carboxyguanine + Ammonium  (cytosol)

172. 7-cyano-7-carbaguanine synthase, EC 6.3.4.20
   ATP + 7-deaza-7-carboxyguanine + Ammonium → ADP + H+ + H2O + Phosphate + 7-cyano-7-carbaguanine  (cytosol)
   Genes: queC

173. 7-cyano-7-deazaguanine reductase, EC 1.7.1.13
   3 H+ + 2 NADPH + 7-cyano-7-carbaguanine → 2 NADP+ + 7-aminomethyl-7-deazaguanine  (cytosol)
   Genes: queF

174. Dihydroneopterin triphosphate 2'-epimerase, EC 5.1.99.
   2-Amino-4-hydroxy-6-(erythro-1,2,3-trihydroxypropyl)dihydropteridine triphosphate ⇌ Dihydromonapterin-triphosphate  (cytosol)
   Genes: folX

175. Dihydroneopterin triphosphate pyrophosphatase, EC 3.6.1.67
   2-Amino-4-hydroxy-6-(erythro-1,2,3-trihydroxypropyl)dihydropteridine triphosphate + H2O → Dihydroneopterin monophosphate + H+ + Diphosphate  (cytosol)
   Genes: mutT or nudB

176. Dihydroneopterin monophosphate dephosphorylase, EC 3.6.1, 3.6.1.-
   Dihydroneopterin monophosphate + H2O → Dihydroneopterin + Phosphate  (cytosol)

177. Dihydroneopterin aldolase reversible, EC 4.1.2.25
   Dihydroneopterin ⇌ 6-hydroxymethyl dihydropterin + Glycolaldehyde  (cytosol)
   Genes: folB

178. 6-hydroxymethyl-dihydropterin pyrophosphokinase, EC 2.7.6.3
   6-hydroxymethyl dihydropterin + ATP → 6-hydroxymethyl-dihydropterin pyrophosphate + AMP + H+  (cytosol)
   Genes: folK

179. Dihydroneopterin epimerase
   Dihydroneopterin ⇌ Dihydromonapterin  (cytosol)
   Genes: folB

180. Dihydromonapterin reductase
   Dihydromonapterin + H+ + NADPH → NADP+ + Tetrahydromonapterin  (cytosol)
   Genes: folM

181. GTP cyclohydrolase II (25drapp), EC 3.5.4.25
   GTP + 3 H2O → 2,5-Diamino-6-(ribosylamino)-4-(3H)-pyrimidinone 5'-phosphate + Formate + 2 H+ + Diphosphate  (cytosol)
   Genes: ribA

182. Diaminohydroxyphosphoribosylaminopryrimidine deaminase (25drapp), EC 3.5.4.26
   2,5-Diamino-6-(ribosylamino)-4-(3H)-pyrimidinone 5'-phosphate + H+ + H2O → 5-Amino-6-(5'-phosphoribosylamino)uracil + Ammonium  (cytosol)
   Genes: ribD

183. 5-amino-6-(5-phosphoribosylamino)uracil reductase, EC 1.1.1.193
   5-Amino-6-(5'-phosphoribosylamino)uracil + H+ + NADPH → 5-Amino-6-(5'-phosphoribitylamino)uracil + NADP+  (cytosol)
   Genes: ribD

184. Pyrimidine phosphatase, EC 3.1.3.-, 3.1.3.104
   5-Amino-6-(5'-phosphoribitylamino)uracil + H2O → 4-(1-D-Ribitylamino)-5-aminouracil + Phosphate  (cytosol)

185. GTP diphosphokinase, EC 2.7.6.5
   ATP + GTP → AMP + Guanosine 3'-diphosphate 5'-triphosphate + H+  (cytosol)
   Genes: relA

186. Guanosine 3'-diphosphate 5'-triphosphate 3'-diphosphatase, EC 3.1.7.2
   Guanosine 3'-diphosphate 5'-triphosphate + H2O → GTP + Diphosphate  (cytosol)
   Genes: spoT

187. Guanosine-5'-triphosphate,3'-diphosphate diphosphatase, EC 3.6.1.11, 3.6.1.40
   Guanosine 3'-diphosphate 5'-triphosphate + H2O → H+ + Phosphate + Guanosine 3',5'-bis(diphosphate)  (cytosol)
   Genes: gpp

188. Hydroxyethylthiazole kinase, EC 2.7.1.50
   4-Methyl-5-(2-hydroxyethyl)-thiazole + ATP → 4-Methyl-5-(2-phosphoethyl)-thiazole + ADP + H+  (cytosol)
   Genes: thiM

189. Hydroxymethylpyrimidine kinase (ATP), EC 2.7.1.49
   4-Amino-5-hydroxymethyl-2-methylpyrimidine + ATP → 4-Amino-2-methyl-5-phosphomethylpyrimidine + ADP + H+  (cytosol)
   Genes: thiD or pdxK

190. Isochorismate synthase, EC 5.4.4.2
   Chorismate ⇌ Isochorismate  (cytosol)
   Genes: menF

191. Isochorismatase, EC 3.3.2.1
   H2O + Isochorismate → 2,3-Dihydro-2,3-dihydroxybenzoate + Pyruvate  (cytosol)
   Genes: entB

192. Isochorismate synthase, EC 5.4.4.2
   Chorismate → Isochorismate  (cytosol)
   Genes: entC

193. Lipoate-ATP adenylate transferase, EC 2.7.7.63, 6.3.1.20
   ATP + Lipoate → Lipoyl-AMP + Diphosphate  (cytosol)
   Genes: lplA

194. Lipoyl-adenylate protein ligase
   Lipoyl-AMP → AMP + Lipoate (protein bound)  (cytosol)
   Genes: lplA

195. Lipoyl(octanoyl) transferase
   H+ + Octanoyl-ACP (n-C8:0ACP) → Acyl carrier protein + Octanoate (protein bound)  (cytosol)
   Genes: lipB

196. Malonyl-CoA methyltransferase
   S-Adenosyl-L-methionine + Malonyl-CoA → S-Adenosyl-L-homocysteine + Malonyl-CoA methyl ester  (cytosol)
   Genes: bioC

197. 3-Oxo-glutaryl-[ACP] methyl ester synthase
   H+ + Malonyl-[acyl-carrier protein] + Malonyl-CoA methyl ester → CO2 + CoA + 3-Oxo-glutaryl-[acyl-carrier protein] methyl ester  (cytosol)
   Genes: fabH

198. 3-Oxo-glutaryl-[ACP] methyl ester reductase
   H+ + NADPH + 3-Oxo-glutaryl-[acyl-carrier protein] methyl ester → 3-Hydroxyglutaryl-[acyl-carrier protein] methyl ester + NADP+  (cytosol)
   Genes: fabG

199. 3-Oxo-glutaryl-[ACP] methyl ester dehydratase, EC 4.2.1.59
   3-Hydroxyglutaryl-[acyl-carrier protein] methyl ester → Enoylglutaryl-[acyl-carrier protein] methyl ester + H2O  (cytosol)
   Genes: fabZ

200. Enoylglutaryl-[ACP] methyl ester reductase, EC 1.3.1.10
   Enoylglutaryl-[acyl-carrier protein] methyl ester + H+ + NADPH → Glutaryl-[acyl-carrier protein] methyl ester + NADP+  (cytosol)
   Genes: fabI

201. 3-Oxo-pimeloyl-[ACP] methyl ester synthase
   Glutaryl-[acyl-carrier protein] methyl ester + H+ + Malonyl-[acyl-carrier protein] → Acyl carrier protein + CO2 + 3-Oxo-pimeloyl-[acyl-carrier protein] methyl ester  (cytosol)
   Genes: fabB

202. 3-Oxo-pimeloyl-[ACP] methyl ester reductase
   H+ + NADPH + 3-Oxo-pimeloyl-[acyl-carrier protein] methyl ester → 3-Hydroxypimeloyl-[acyl-carrier protein] methyl ester + NADP+  (cytosol)
   Genes: fabG

203. 3-Oxo-pimeloyl-[ACP] methyl ester dehydratase, EC 4.2.1.59
   3-Hydroxypimeloyl-[acyl-carrier protein] methyl ester → Enoylpimeloyl-[acyl-carrier protein] methyl ester + H2O  (cytosol)
   Genes: fabZ

204. Enoylpimeloyl-[ACP] methyl ester reductase, EC 1.3.1.10
   Enoylpimeloyl-[acyl-carrier protein] methyl ester + H+ + NADPH → NADP+ + Pimeloyl-[acyl-carrier protein] methyl ester  (cytosol)
   Genes: fabI

205. Pimeloyl-[ACP] methyl ester esterase, EC 3.1.1.85
   H2O + Pimeloyl-[acyl-carrier protein] methyl ester → Methanol + Pimeloyl-[acyl-carrier protein]  (cytosol)
   Genes: bioH

206. 3-methyl-2-oxobutanoate hydroxymethyltransferase, EC 2.1.2.11
   3-Methyl-2-oxobutanoate + H2O + 5,10-Methylenetetrahydrofolate → 2-Dehydropantoate + 5,6,7,8-Tetrahydrofolate  (cytosol)
   Genes: panB

207. 2-dehydropantoate 2-reductase, EC 1.1.1.169
   2-Dehydropantoate + H+ + NADPH → NADP+ + (R)-Pantoate  (cytosol)
   Genes: panE or ilvC

208. NAD diphosphatase, EC 3.6.1.22, 3.6.1.9
   H2O + NAD+ → AMP + 2 H+ + NMN  (cytosol)
   Genes: nudC or ligA

209. Nicotinamide-nucleotide adenylyltransferase, EC 2.7.7.1, 2.7.7.18
   ATP + H+ + NMN → NAD+ + Diphosphate  (cytosol)
   Genes: nadR or nadD

210. Nicotinamide-nucleotide amidase, EC 3.5.1.42
   H2O + NMN → Ammonium + Nicotinate D-ribonucleotide  (cytosol)

211. NMN nucleosidase, EC 3.2.2.14
   H2O + NMN → H+ + Nicotinamide + Alpha-D-Ribose 5-phosphate  (cytosol)

212. Nicotinamidase, EC 3.5.1.19
   H2O + Nicotinamide → Nicotinate + Ammonium  (cytosol)
   Genes: pncA

213. NAD kinase, EC 2.7.1.23
   ATP + NAD+ → ADP + H+ + NADP+  (cytosol)
   Genes: nadK

214. NAD nucleosidase, EC 3.2.2.5, 3.2.2.6, 3.5.1.-
   H2O + NAD+ → ADPribose + H+ + Nicotinamide  (cytosol)

215. NADP phosphatase, EC 3.1.3.-, 3.1.3.1, 3.1.3.2
   H2O + NADP+ → NAD+ + Phosphate  (cytosol)

216. NAD synthase (nh3), EC 6.3.1.5, 6.3.5.1
   ATP + Deamino-NAD+ + Ammonium → AMP + H+ + NAD+ + Diphosphate  (cytosol)
   Genes: nadE

217. Octanoate non-lipoylated apo domain ligase
   ATP + H+ + Octanoate (n-C8:0) → AMP + Octanoate (protein bound) + Diphosphate  (cytosol)
   Genes: lplA

218. Thiamine kinase, EC 2.7.1.89
   ATP + Thiamin → ADP + H+ + Thiamin monophosphate  (cytosol)
   Genes: thiK

219. Tyrosine lyase, EC 4.1.99.19
   S-Adenosyl-L-methionine + NADPH + L-Tyrosine → P-Cresol + 5'-Deoxyadenosine + Dehydroglycine + H+ + L-Methionine + NADP+  (cytosol)
   Genes: thiG

Genes: cof, nudJ, thrC, mtn, cobU, acpT, acpS, pabC, pabA, pabB, cobS, glyA, ltaE, bioA, ubiE, thiC, bioF, ribD, panD, nadB, moeA, mobA, mobB, bisC, bioB, btuR, queC, queF, ispE, ubiC, queD, moaA, moaC, hemF, hemN, ribB, bioD, entA, entE, folM, folA, folC, menA, menB, ybgC, folB, folP, folX, ispA, ispH, ubiG, mutT, nudB, coaE, panE, ilvC, dxr, dxs, xylB, epd, gapA, fabI, entD, fre, cysI, cysJ, frmA, hemH, ytfE, ribF, ssuE, hemL, relA, spoT, gshA, hemA, gltX, gor, ggt, gshB, folE, ribA, gpp, ubiA, cyoE, thiM, hemC, thiD, pdxK, folK, iscS, iscU, cyaY, iscA, menF, entC, entB, idi, lplA, lipB, lipA, bioC, fldB, ispG, fldA, ispF, ispD, moaD, mocA, panB, mog, moaE, moeB, nudC, ligA, nadK, nadE, pncB, nadR, nadD, pncA, cobT, nadC, ispB, fabZ, fabG, fabH, serC, ubiF, ubiH, ubiD, ubiX, ubiB, fabB, panC, pdxH, pdxA, pdxJ, ybhA, pdxB, bioH, coaA, hemB, dfp, hemG, coaD, pdxY, yigL, nadA, ribC, ribE, cobC, sufB, sufC, sufD, sufE, sufS, sufA, menD, entF, yeiG, frmB, menH, cysG, menE, menC, thiF, thiH, thiI, thiS, thiK, thiL, thiE, citG, thiG, ispU, hemX, hemD, hemE